A KEGG organism pathway
Organism: Helicobacter pylori OK113 (Prokaryotes > Bacteria > Campylobacterota > Helicobacter)
Genes are placed on KEGG's reference pathway by orthology. The organism may not use every step.

[Reaction sequence 1]
(1) ADP => dADP. dADP + Thioredoxin disulfide + H2O <=> Thioredoxin + ADP (R02017, EC 1.17.4.1). Catalysed by ribonucleoside-diphosphate reductase alpha chain: nrdA (HPOK113_0690); ribonucleoside-diphosphate reductase beta chain: nrdF (HPOK113_1051).
(2) dADP <=> dATP. ATP + dADP <=> ADP + dATP (R01137, EC 2.7.4.6). Catalysed by nucleoside-diphosphate kinase: ndk (HPOK113_0206).
(3) New starting compound: GDP => dGDP. dGDP + Thioredoxin disulfide + H2O <=> GDP + Thioredoxin (R02019, EC 1.17.4.1). Catalysed by ribonucleoside-diphosphate reductase alpha chain: nrdA; ribonucleoside-diphosphate reductase beta chain: nrdF.
(4) dGDP <=> dGTP. ATP + dGDP <=> ADP + dGTP (R01857, EC 2.7.4.6). Catalysed by nucleoside-diphosphate kinase: ndk.
(5) New starting compound: CDP => dCDP. dCDP + Thioredoxin disulfide + H2O <=> Thioredoxin + CDP (R02024, EC 1.17.4.1). Catalysed by ribonucleoside-diphosphate reductase alpha chain: nrdA; ribonucleoside-diphosphate reductase beta chain: nrdF.
(6) dCDP <=> dCTP. ATP + dCDP <=> ADP + dCTP (R02326, EC 2.7.4.6). Catalysed by nucleoside-diphosphate kinase: ndk.
(7) New starting compound: UDP <=> dUDP. dUDP + Thioredoxin disulfide + H2O <=> Thioredoxin + UDP (R02018, EC 1.17.4.1). Catalysed by ribonucleoside-diphosphate reductase alpha chain: nrdA; ribonucleoside-diphosphate reductase beta chain: nrdF.
(8) dUDP <=> dUTP. ATP + dUDP <=> ADP + dUTP (R02331, EC 2.7.4.6). Catalysed by nucleoside-diphosphate kinase: ndk.

[Reaction sequence 2]
(1) UDP <=> dUDP. Reaction R02018 (nrdA, nrdF), as in step 7 of reaction sequence 1.
(2) dUDP <=> dUTP. Reaction R02331 (ndk), as in step 8 of reaction sequence 1.
(3) dUTP => dUMP. dUTP + H2O <=> dUMP + Diphosphate (R02100, EC 3.6.1.23). Catalysed by dUTP diphosphatase: dut (HPOK113_0874).
(4) dUMP => dTMP. 5,10-Methylenetetrahydrofolate + dUMP + NADPH + H+ <=> Tetrahydrofolate + dTMP + NADP+ (R06613, EC 2.1.1.148). Catalysed by thymidylate synthase (FAD): thyX (HPOK113_1447).
(5) dTMP => dTDP. ATP + dTMP <=> ADP + dTDP (R02094, EC 2.7.4.9). Catalysed by dTMP kinase: tdk (HPOK113_1387).
(6) dTDP <=> dTTP. ATP + dTDP <=> ADP + dTTP (R02093, EC 2.7.4.6). Catalysed by nucleoside-diphosphate kinase: ndk.

[Reaction sequence 3]
(1) IMP => Xanthosine 5'-phosphate. IMP + NAD+ + H2O <=> Xanthosine 5'-phosphate + NADH + H+ (R01130, EC 1.1.1.205). Catalysed by IMP dehydrogenase: guaB (HPOK113_0843).
(2) Xanthosine 5'-phosphate => GMP. ATP + Xanthosine 5'-phosphate + Ammonia <=> AMP + Diphosphate + GMP (R01230, EC 6.3.5.2). Catalysed by GMP synthase (glutamine-hydrolysing): guaA (HPOK113_1004). Alternatively: ATP + Xanthosine 5'-phosphate + L-Glutamine + H2O <=> AMP + Diphosphate + GMP + L-Glutamate (R01231, EC 6.3.5.2). Catalysed by GMP synthase (glutamine-hydrolysing): guaA.
(3) GMP <=> GDP. ATP + GMP <=> ADP + GDP (R00332, EC 2.7.4.8). Catalysed by guanylate kinase: gmk (HPOK113_0328).
(4) GDP <=> GTP. ATP + GDP <=> ADP + GTP (R00330, EC 2.7.4.6). Catalysed by nucleoside-diphosphate kinase: ndk.

[Reaction sequence 4]
(1) UMP <=> UDP. ATP + UMP <=> ADP + UDP (R00158, EC 2.7.4.22). Catalysed by uridylate kinase: pyrH (HPOK113_0791).
(2) UDP <=> UTP. ATP + UDP <=> ADP + UTP (R00156, EC 2.7.4.6). Catalysed by nucleoside-diphosphate kinase: ndk.
(3) UTP => CTP. ATP + UTP + Ammonia <=> ADP + Orthophosphate + CTP (R00571, EC 6.3.4.2). Catalysed by CTP synthase: pyrG (HPOK113_0353). Alternatively: ATP + UTP + L-Glutamine + H2O <=> ADP + Orthophosphate + CTP + L-Glutamate (R00573, EC 6.3.4.2). Catalysed by CTP synthase: pyrG.
(4) CTP <=> CDP. ATP + CDP <=> ADP + CTP (R00570, EC 2.7.4.6). Catalysed by nucleoside-diphosphate kinase: ndk.

[Reaction sequence 5]
(1) IMP => N6-(1,2-Dicarboxyethyl)-AMP. GTP + IMP + L-Aspartate <=> GDP + Orthophosphate + N6-(1,2-Dicarboxyethyl)-AMP (R01135, EC 6.3.4.4). Catalysed by adenylosuccinate synthase: purA (HPOK113_0264).
(2) N6-(1,2-Dicarboxyethyl)-AMP => AMP. N6-(1,2-Dicarboxyethyl)-AMP <=> Fumarate + AMP (R01083, EC 4.3.2.2). Catalysed by adenylosuccinate lyase: purB (HPOK113_1073).
(3) AMP <=> ADP. ATP + AMP <=> 2 ADP (R00127, EC 2.7.4.3). Catalysed by adenylate kinase: adk (HPOK113_0632).
(4) ADP <=> ATP. ATP + NDP <=> ADP + Nucleoside triphosphate (R00331, EC 2.7.4.6). Catalysed by nucleoside-diphosphate kinase: ndk.

[Reaction sequence 6 (genes listed for only part of it)]
(1) GMP => Guanosine. GMP + H2O <=> Guanosine + Orthophosphate (R01227, EC 3.1.3.5). Catalysed by 5'/3'-nucleotidase: surE (HPOK113_0937).
(2) Guanosine <=> Guanine. Guanosine + Orthophosphate <=> Guanine + alpha-D-Ribose 1-phosphate (R02147, EC 2.4.2.1). Catalysed by purine-nucleoside phosphorylase: deoD (HPOK113_1137).
(3) Guanine => Xanthine. Reaction R01676. No gene is listed for this step.
(4) Xanthine => Urate. Reaction R02103 or R02107. No gene is listed for this step.

[Further reactions]
IMP => Inosine. IMP + H2O <=> Inosine + Orthophosphate (R01126, EC 3.1.3.5). Catalysed by 5'/3'-nucleotidase: surE.
AMP => Adenosine. AMP + H2O <=> Adenosine + Orthophosphate (R00183, EC 3.1.3.5). Catalysed by 5'/3'-nucleotidase: surE.
Inosine <=> Hypoxanthine. Inosine + Orthophosphate <=> Hypoxanthine + alpha-D-Ribose 1-phosphate (R01863, EC 2.4.2.1). Catalysed by purine-nucleoside phosphorylase: deoD.
Adenine <=> AMP. AMP + Diphosphate <=> Adenine + 5-Phospho-alpha-D-ribose 1-diphosphate (R00190, EC 2.4.2.7). Catalysed by adenine phosphoribosyltransferase: apt (HPOK113_0588).
GMP => IMP. IMP + Ammonia + NADP+ <=> GMP + NADPH + H+ (R01134, EC 1.7.1.7). Catalysed by GMP reductase: guaC (HPOK113_0865).
dGMP => Deoxyguanosine. dGMP + H2O <=> Deoxyguanosine + Orthophosphate (R01968, EC 3.1.3.5). Catalysed by 5'/3'-nucleotidase: surE.
Deoxyguanosine <=> Guanine. Deoxyguanosine + Orthophosphate <=> Guanine + 2-Deoxy-D-ribose 1-phosphate (R01969, EC 2.4.2.1). Catalysed by purine-nucleoside phosphorylase: deoD.
Guanine => GMP. GMP + Diphosphate <=> Guanine + 5-Phospho-alpha-D-ribose 1-diphosphate (R01229, EC 2.4.2.22). Catalysed by xanthine phosphoribosyltransferase: gpt (HPOK113_0743).
dGMP <=> dGDP. ATP + dGMP <=> ADP + dGDP (R02090, EC 2.7.4.8). Catalysed by guanylate kinase: gmk.
UMP => Uridine. UMP + H2O <=> Uridine + Orthophosphate (R00963, EC 3.1.3.5). Catalysed by 5'/3'-nucleotidase: surE.
CMP => Cytidine. CMP + H2O <=> Cytidine + Orthophosphate (R00511, EC 3.1.3.5). Catalysed by 5'/3'-nucleotidase: surE.
dUMP => dUDP. ATP + dUMP <=> ADP + dUDP (R02098, EC 2.7.4.9). Catalysed by dTMP kinase: tdk.
dUMP => Deoxyuridine. dUMP + H2O <=> Deoxyuridine + Orthophosphate (R02102, EC 3.1.3.5). Catalysed by 5'/3'-nucleotidase: surE.
dCMP => Deoxycytidine. dCMP + H2O <=> Deoxycytidine + Orthophosphate (R01664, EC 3.1.3.5). Catalysed by 5'/3'-nucleotidase: surE.
dCTP => dUTP. dCTP + H2O <=> dUTP + Ammonia (R02325, EC 3.5.4.13). Catalysed by dCTP deaminase: dcd (HPOK113_1043).
dTMP => Thymidine. dTMP + H2O <=> Thymidine + Orthophosphate (R01569, EC 3.1.3.5). Catalysed by 5'/3'-nucleotidase: surE.
dTTP => dTMP. dTTP + H2O <=> dTMP + Diphosphate (R11323, EC 3.6.1.-). Catalysed by nucleoside triphosphate pyrophosphatase: maf (HPOK113_1195).
Adenosine <=> Adenine. Adenosine + Orthophosphate <=> Adenine + alpha-D-Ribose 1-phosphate (R01561, EC 2.4.2.1). Catalysed by purine-nucleoside phosphorylase: deoD.
Xanthine => Xanthosine 5'-phosphate. Xanthosine 5'-phosphate + Diphosphate <=> Xanthine + 5-Phospho-alpha-D-ribose 1-diphosphate (R02142, EC 2.4.2.22). Catalysed by xanthine phosphoribosyltransferase: gpt.
Xanthosine 5'-phosphate => Xanthosine. Xanthosine 5'-phosphate + H2O <=> Xanthosine + Orthophosphate (R02719, EC 3.1.3.5). Catalysed by 5'/3'-nucleotidase: surE.
Xanthosine <=> Xanthine. Xanthosine + Orthophosphate <=> Xanthine + alpha-D-Ribose 1-phosphate (R02297, EC 2.4.2.1). Catalysed by purine-nucleoside phosphorylase: deoD.
UTP => UMP. UTP + H2O <=> UMP + Diphosphate (R00662, EC 3.6.1.-). Catalysed by nucleoside triphosphate pyrophosphatase: maf.
CTP => CMP. CTP + H2O <=> CMP + Diphosphate (R00515, EC 3.6.1.-). Catalysed by nucleoside triphosphate pyrophosphatase: maf.
dIDP <=> dITP. ATP + dIDP <=> ADP + dITP (R03530, EC 2.7.4.6). Catalysed by nucleoside-diphosphate kinase: ndk.
2'-Deoxyinosine 5'-phosphate => Deoxyinosine. 2'-Deoxyinosine 5'-phosphate + H2O <=> Deoxyinosine + Orthophosphate (R12958, EC 3.1.3.5). Catalysed by 5'/3'-nucleotidase: surE.
Deoxyinosine <=> Hypoxanthine. Deoxyinosine + Orthophosphate <=> Hypoxanthine + 2-Deoxy-D-ribose 1-phosphate (R02748, EC 2.4.2.1). Catalysed by purine-nucleoside phosphorylase: deoD.
IDP <=> ITP. ATP + IDP <=> ADP + ITP (R00722, EC 2.7.4.6). Catalysed by nucleoside-diphosphate kinase: ndk.
dAMP <=> dADP. ATP + dAMP <=> ADP + dADP (R01547, EC 2.7.4.3). Catalysed by adenylate kinase: adk.
dAMP => Deoxyadenosine. dAMP + H2O <=> Deoxyadenosine + Orthophosphate (R02088, EC 3.1.3.5). Catalysed by 5'/3'-nucleotidase: surE.
Deoxyadenosine <=> Adenine. Deoxyadenosine + Orthophosphate <=> Adenine + 2-Deoxy-D-ribose 1-phosphate (R02557, EC 2.4.2.1). Catalysed by purine-nucleoside phosphorylase: deoD.

Name of this pathway: Nucleotide metabolism - Helicobacter pylori OK113
KEGG pathway hpyo01232
Class: Pathway map

[Modules complete in this genome]
Adenine ribonucleotide biosynthesis, IMP => ADP,ATP (M00049)
Guanine ribonucleotide biosynthesis, IMP => GDP,GTP (M00050)
Pyrimidine ribonucleotide biosynthesis, UMP => UDP/UTP,CDP/CTP (M00052)
Deoxyribonucleotide biosynthesis, ADP/GDP/CDP/UDP => dATP/dGTP/dCTP/dUTP (M00053)
Pyrimidine deoxyribonucleotide biosynthesis, UDP => dTTP (M00938)
